# Lysosome - Streptococcus intermedius B196
KEGG pathway sib04142
Organism: Streptococcus intermedius B196 (Prokaryotes > Bacteria > Bacilli > Streptococcus)
Derived from the reference map by orthology, which does not show that the pathway is active here.
Class: Cellular Processes > Transport and catabolism

Lysosomes are membrane-delimited organelles in animal cells serving as the cell's main digestive compartment to which all sorts of macromolecules are delivered for degradation. They contain more than 40 hydrolases in an acidic environment (pH of about 5). After synthesis in the ER, lysosomal enzymes are decorated with mannose-6-phosphate residues, which are recognized by mannose-6-phosphate receptors in the trans-Golgi network. They are packaged into clathrin-coated vesicles and are transported to late endosomes. Substances for digestion are acquired by the lysosomes via a series of processes including endocytosis, phagocytosis, and autophagy.

Genes
* SIR_1067: putative hydrolase protein [K12373; EC 3.2.1.52]
* nanA (SIR_0015): neuraminidase A protein [K01186; EC 3.2.1.18]
